De Novo Triacylglycerol Biosynthesis TG(18:1(11Z)/18:4(6Z,9Z,12Z,15Z)/20:3(8Z,11Z,14Z)) (SMP0066207, PW067217)

Organism: Mus musculus
Category: Metabolite Pathway / Metabolic
Propagated by homology from SMP0033062

Summary:
A triglyceride (TG, triacylglycerol, TAG, or triacylglyceride) is an ester derived from glycerol and three fatty acids. Triglycerides are the main constituents of body fat in humans and other animals, as well as vegetable fat. They are also present in the blood to enable the bidirectional transference of adipose fat and blood glucose from the liver, and are a major component of human skin oils (Wikipedia). De novo biosynthesis of triglycerides is also known as the phosphatidic acid pathway, and it is mainly associated with the liver and adipose tissue. All membrane-localized enzymes are coloured dark green in the image. First, dihydroxyacetone phosphate (or glycerone phosphate) from glycolysis is used by the cytosolic enzyme glycerol-3-phosphate dehydrogenase [NAD(+)] to synthesize sn-glycerol 3-phosphate. Second, the mitochondrial outer membrane enzyme glycerol-3-phosphate acyltransferase esterifies an acyl-group to the sn-1 position of sn-glycerol 3-phosphate to form 1-acyl-sn-glycerol 3-phosphate (lysophosphatidic acid or LPA). The next three steps are localized to the endoplasmic reticulum membrane. The enzyme 1-acyl-sn-glycerol-3-phosphate acyltransferase converts LPA into phosphatidic acid (1,2-diacyl-sn-glycerol 3-phosphate) by esterifying an acyl-group to the sn-2 position of the glycerol backbone. Next, magnesium-dependent phosphatidate phosphatase catalyzes the conversion of phosphatidic acid into diacylglycerol. Last, the enzyme diacylglycerol O-acyltransferase synthesizes triacylglycerol from diacylglycerol and a fatty acyl-CoA.

Reactions:
1. NADH + Dihydroxyacetone phosphate + Hydrogen Ion => NAD + Glycerol 3-phosphate; enzyme: Glycerol-3-phosphate dehydrogenase [NAD(+)], cytoplasmic (Gpd1)
2. Glycerol 3-phosphate + cis-Vaccenoyl-CoA => Coenzyme A + LPA(18:1(11Z)/0:0); enzyme: Glycerol-3-phosphate acyltransferase 1, mitochondrial (Gpam)
3. Transport: LPA(18:1(11Z)/0:0) [Mitochondrial Outer Membrane] => LPA(18:1(11Z)/0:0) [Endoplasmic Reticulum Membrane]
4. Stearidonoyl-CoA + LPA(18:1(11Z)/0:0) => Coenzyme A + PA(18:1(11Z)/18:4(6Z,9Z,12Z,15Z)); enzyme: 1-acyl-sn-glycerol-3-phosphate acyltransferase beta (Agpat2)
5. Water + PA(18:1(11Z)/18:4(6Z,9Z,12Z,15Z)) => DG(18:1(11Z)/18:4(6Z,9Z,12Z,15Z)/0:0) + Phosphate; enzyme: Phosphatidate phosphatase LPIN1 (Lpin1)
6. DG(18:1(11Z)/18:4(6Z,9Z,12Z,15Z)/0:0) + Dihomo-gamma-Linolenoyl-CoA => Coenzyme A + TG(18:1(11Z)/18:4(6Z,9Z,12Z,15Z)/20:3(8Z,11Z,14Z)); enzyme: Diacylglycerol O-acyltransferase 1 (Dgat1)

Linked pathways:
Glycolysis via Dihydroxyacetone phosphate

Proteins:
Diacylglycerol O-acyltransferase 1 (Dgat1, Q9Z2A7); Glycerol-3-phosphate acyltransferase 1, mitochondrial (Gpam, Q61586); Phosphatidate phosphatase LPIN1 (Lpin1, Q91ZP3); 1-acyl-sn-glycerol-3-phosphate acyltransferase beta (Agpat2, Q8K3K7); Glycerol-3-phosphate dehydrogenase [NAD(+)], cytoplasmic (Gpd1, P13707)

Metabolites:
Coenzyme A; DG(18:1(11Z)/18:4(6Z,9Z,12Z,15Z)/0:0); Dihomo-gamma-Linolenoyl-CoA; Dihydroxyacetone phosphate; Glycerol 3-phosphate; Hydrogen Ion; LPA(18:1(11Z)/0:0); NAD; NADH; PA(18:1(11Z)/18:4(6Z,9Z,12Z,15Z)); Phosphate; Stearidonoyl-CoA; TG(18:1(11Z)/18:4(6Z,9Z,12Z,15Z)/20:3(8Z,11Z,14Z)); Water; cis-Vaccenoyl-CoA

References:
PMID 8944226, PMID 3027100, PMID 3755721, PMID 3015943, PMID 11792863, PMID 11138012, PMID 16141072